Squalene and cholesterol synthesis in Salmonella enterica subsp enterica serovar Newport str CVM 4176
Subsystem of AGORA2 Salmonella enterica subsp enterica serovar Newport str CVM 4176, a genome-scale metabolic model of Salmonella enterica subsp enterica serovar Newport str CVM 4176, version 2.01. It holds 4 reactions and 7 genes.

1. Diphosphomevalonate Decarboxylase, Cytosol
   (R)-5-Diphosphomevalonate + ATP => ADP + Carbon dioxide + Isopentenyl diphosphate + hydrogenphosphate  (cytosol)
   Genes: WP_000137628.1
   MetaNetX MNXR68753

2. Isopentenyl-Diphosphate D-Isomerase, EC 5.3.3.2
   Isopentenyl diphosphate <=> Dimethylallyl diphosphate  (cytosol)
   Genes: SEEN176_RS44350 or WP_000133994.1
   Rhea 23287; KEGG R01123; MetaNetX MNXR100796

3. (2E,6E)-farnesyl-diphosphate diphosphate-lyase(alpha-farnesene-forming)
   Farnesyl diphosphate <=> alpha-Farnesene + Diphosphate  (cytosol)
   Genes: SEEN176_RS31925 or WP_000918456.1

4. Mevalonate Kinase (ATP) Cytosol
   ATP + (R)-mevalonate => (R)-5-phosphonatomevalonate(3-) + ADP + proton  (cytosol)
   Genes: SEEN176_RS48045 or WP_001219284.1
   MetaNetX MNXR3507

Genes: WP_000137628.1, SEEN176_RS31925, WP_000918456.1, SEEN176_RS44350, WP_000133994.1, SEEN176_RS48045, WP_001219284.1